SRR9275144.asm1 (Gibbons-Lab/2021_microbiome_course_data): Glyoxylate Metabolism
Organism: an organism or community that the file does not name
5 reactions and 4 genes.
The model file names no subsystems; reactions are grouped by the subsystem or pathway that their identifiers have in BiGG, VMH, KEGG or MetaCyc, so a group may be only a fragment of its pathway.

1. 4HGLSD, EC 1.2.1.88
   L 4 Hydroxyglutamate semialdehyde + H2O + NAD+ <-> L erythro 4 Hydroxyglutamate + 2 H+ + NADH  (cytosol)
   Genes: k141_129_31

2. Dehydroglycine Hydratase (DHGLYH)
   Dehydroglycine + H2O + H+ -> Glyoxylate + Ammonium  (cytosol)
   Genes: none (spontaneous)

3. Glycolate dehydrogenase (NAD) (GLYCLTDx), EC 1.1.1.26, 1.1.1.29, 1.1.1.79
   Glyoxylate + H+ + NADH -> Glycolate + NAD+  (cytosol)
   Genes: k141_23_14 or k141_50_113

4. Glycolate dehydrogenase (NADP) (GLYCLTDy), EC 1.1.1.79
   Glyoxylate + H+ + NADPH -> Glycolate + NADP+  (cytosol)
   Genes: k141_50_113

5. Glycerate kinase (GLYCK), EC 2.7.1.31
   ATP + (R)-Glycerate -> 3-Phospho-D-glycerate + ADP + H+  (cytosol)
   Genes: k141_65_18